Generated by homology with MetaCyc database (JunGeng/Microbiota-D3): L-cysteine biosynthesis VI (from L-methionine)
Organism: Dorea longicatena DSM 13814
3 reactions and 4 genes.

- S-adenosyl-L-homocysteine + H2O -> adenine + S-ribosyl-L-homocysteine in the system. S-adenosylhomocysteine nucleosidase (EC 3.2.2.9), encoded by NQ508_RS07350 or NQ508_RS13400.
- S-ribosyl-L-homocysteine -> autoinducer 2 + L-homocysteine in the system. S-ribosylhomocysteine lyase (EC 4.4.1.21), encoded by NQ508_RS08540.
- L-cysteine + O-succinyl-L-homoserine <-> L-cystathionine + H+ + succinate in the system. cystathionine gamma-synthase;cystathionine gamma-lyase;O-succinylhomoserine(thiol)-lyase (EC 2.5.1.48), encoded by NQ508_RS11160.